One subsystem of SRR9205885.asm1 (Gibbons-Lab/2021_microbiome_course_data), a genome-scale metabolic model of an organism or community that the file does not name: 4 reactions and 3 genes.
The model file names no subsystems; reactions are grouped by the subsystem or pathway that their identifiers have in BiGG, VMH, KEGG or MetaCyc, so a group may be only a fragment of its pathway.

1. Branched-chain-amino-acid transaminase
   (S)-3-Methyl-2-oxopentanoate + L-Glutamate <=> 2-Oxoglutarate + L-Isoleucine  (cytosol)
   Genes: k141_51_253

2. D-alanine transaminase, EC 2.6.1.21
   2-Oxoglutarate + D-Alanine <=> D-Glutamate + Pyruvate  (cytosol)
   Genes: k141_5_387

3. OIVD2E
   (S)-3-Methyl-2-oxopentanoate + Coenzyme A + 4 H+ + Nicotinamide adenine dinucleotide => CO2 + 2-methylbutanoyl-CoA + Nicotinamide adenine dinucleotide - reduced  (cytosol)

4. VOR2bE
   3-Methyl-2-oxobutanoate + Coenzyme A + Oxidized ferredoxin => CO2 + Reduced ferredoxin + H+ + Isobutyryl-CoA  (cytosol)
   Genes: k141_9_45

Genes: k141_5_387, k141_51_253, k141_9_45

Subsystem: Stickland Reaction